One subsystem of all_models_refined (auz107/DS_Lab), a genome-scale metabolic model of Escherichia coli: 14 reactions and 22 genes.

1. fumarate reductase, EC 1.3.99.1
   2-Demethylmenaquinol 8 + Fumarate => 2-Demethylmenaquinone 8 + Succinate  (cytosol)
   Genes: frdD [b4151] and frdC [b4152] and frdB [b4153] and frdA [b4154]

2. succinyl-CoA synthetase (ADP-forming), EC 6.2.1.5
   ATP + CoA + Succinate <=> ADP + Phosphate + Succinyl-CoA  (cytosol)
   Genes: sucC [b0728] and sucD [b0729]

3. fumarase, EC 4.2.1.2
   Fumarate + H2O <=> L-Malate  (cytosol)
   Genes: fumA [b1612] or fumB [b4122] or fumC [b1611]

4. malate dehydrogenase, EC 1.1.1.299, 1.1.1.37
   L-Malate + NAD+ <=> H+ + NADH + Oxaloacetate  (cytosol)
   Genes: mdh [b3236]

5. citrate synthase, EC 2.3.3.1, 2.3.3.16, 2.3.3.3
   Acetyl-CoA + H2O + Oxaloacetate => Citrate + CoA + H+  (cytosol)
   Genes: gltA [b0720]

6. aconitase (half-reaction A, Citrate hydro-lyase), EC 4.2.1.3
   Citrate <=> cis-Aconitate + H2O  (cytosol)
   Genes: acnB [b0118] or acnA [b1276]

7. aconitase (half-reaction B, Isocitrate hydro-lyase), EC 4.2.1.3
   cis-Aconitate + H2O <=> Isocitrate  (cytosol)
   Genes: acnB [b0118] or acnA [b1276]

8. isocitrate dehydrogenase (NADP), EC 1.1.1.42
   Isocitrate + NADP+ <=> 2-Oxoglutarate + CO2 + NADPH  (cytosol)
   Genes: icd [b1136]

9. 2-Oxogluterate dehydrogenase, EC 1.2.1.52, 1.2.4.2, 1.8.1.4
   2-Oxoglutarate + CoA + NAD+ => CO2 + NADH + Succinyl-CoA  (cytosol)
   Genes: lpd [b0116] and sucA [b0726] and sucB [b0727]

10. Citrate lyase, EC 4.1.3.6
   Citrate => Acetate + Oxaloacetate  (cytosol)
   Genes: (citF [b0615] and citE [b0616] and citD [b0617]) and citX [b0614]

11. malate oxidase, EC 1.1.5.4
   L-Malate + O2 <=> Hydrogen peroxide + Oxaloacetate  (cytosol)

12. Malate dehydrogenase (ubiquinone 8 as acceptor)
   L-Malate + Ubiquinone-8 => Oxaloacetate + Ubiquinol-8  (cytosol)
   Genes: mqo [b2210]

13. Malate dehydrogenase (menaquinone 8 as acceptor)
   L-Malate + Menaquinone 8 => Menaquinol 8 + Oxaloacetate  (cytosol)
   Genes: mqo [b2210]

14. fumarate reductase
   Fumarate + Menaquinol 8 => Menaquinone 8 + Succinate  (cytosol)
   Genes: frdD [b4151] and frdC [b4152] and frdB [b4153] and frdA [b4154]

Genes: acnB, acnA, lpd, sucA, sucB, citF, citE, citD, citX, gltA, frdD, frdC, frdB, frdA, fumA, fumB, fumC, icd, mdh, mqo, sucC, sucD

Subsystem: Citric Acid Cycle